v4.1.2 (Halion1/dFBA-Y.lipo): Pyruvate metabolism
Organism: Yarrowia lipolytica
50 reactions and 47 genes.

- (S)-lactate [cytoplasm] + 2 ferricytochrome c [mitochondrion] => 2 ferrocytochrome c [mitochondrion] + pyruvate [cytoplasm]. (S)-lactate:ferricytochrome-c 2-oxidoreductase (EC 1.1.2.3), encoded by YALI0E21307g and YALI0D09273g. Reaction included due to orthology and bidirectional BLAST with S. cerevisiae gene, added by getModelFromHomology, manual curated grRules
- ATP + bicarbonate + pyruvate => ADP + H+ + oxaloacetate + phosphate in the cytoplasm. pyruvate carboxylase (EC 6.4.1.1), encoded by YALI0C24101g or YALI0E07271g. Reaction included due to bidirectional BLAST with S. cerevisiae gene, added by getModelFromHomology
- (S)-malate + NAD <=> H+ + NADH + oxaloacetate in the cytoplasm. malate dehydrogenase, cytoplasmic (EC 1.1.1.37), encoded by YALI0E14190g. PMID 11914276. Reaction included due to bidirectional BLAST with S. cerevisiae gene, added by getModelFromHomology
- ATP + oxaloacetate => ADP + CO2 + phosphoenolpyruvate in the cytoplasm. phosphoenolpyruvate carboxykinase (EC 4.1.1.49), encoded by YALI0C16995g. Reaction included due to orthology and bidirectional BLAST with S. cerevisiae gene, added by getModelFromHomology
- ADP + H+ + phosphoenolpyruvate => ATP + pyruvate in the cytoplasm. pyruvate kinase (EC 2.7.1.40), encoded by YALI0F09185g. PMID 6185493. Reaction included due to orthology and bidirectional BLAST with S. cerevisiae gene, added by getModelFromHomology
- ATP + CoA + acetate => acetyl-CoA + AMP + diphosphate in the nucleus. acetyl-CoA synthetase nuclear (EC 6.2.1.1), encoded by YALI0F05962g. PMID 16857587. Reaction included due to bidirectional BLAST with S. cerevisiae gene, added by getModelFromHomology
- 2-oxoglutarate + acetyl-CoA + H2O => CoA + H+ + homocitrate in the nucleus. homocitrate synthase (EC 2.3.3.14), encoded by YALI0F31075g. Reaction included due to orthology and bidirectional BLAST with S. cerevisiae gene, added by getModelFromHomology
- acetaldehyde + H2O + NAD => acetate + 2 H+ + NADH in the mitochondrion. aldehyde dehydrogenase (acetylaldehyde, NAD) (EC 1.2.1.5), encoded by YALI0C03025g or YALI0D07942g or YALI0E00264g or YALI0F04444g. PMID 15256563. Reaction included due to orthology with S. cerevisiae gene, added by getModelFromHomology
- acetate + ATP + CoA => acetyl-CoA + AMP + diphosphate in the mitochondrion. acetyl-CoA synthetase (EC 6.2.1.1), encoded by YALI0F05962g. Reaction included due to bidirectional BLAST with S. cerevisiae gene, added by getModelFromHomology
- 3-methyl-2-oxobutanoate + acetyl-CoA + H2O => CoA + H+ + 2-isopropylmalate in the mitochondrion. 2-isopropylmalate synthase (EC 2.3.3.13), encoded by YALI0B07447g. PMID 6090272. Reaction included due to bidirectional BLAST with S. cerevisiae gene, added by getModelFromHomology
- 2 acetyl-CoA => acetoacetyl-CoA + CoA in the mitochondrion. acetyl-CoA C-acetyltransferase (EC 2.3.1.9), encoded by YALI0B08536g or YALI0E11099g.
- acetyl-CoA + ATP + bicarbonate => ADP + H+ + phosphate + malonyl-CoA in the mitochondrion. acetyl-Coa carboxylase (EC 6.3.4.14, 6.4.1.2), encoded by YALI0C11407g. PMID 14761959. Reaction included due to bidirectional BLAST with S. cerevisiae gene, added by getModelFromHomology
- acetyl-CoA + H2O => acetate + CoA + H+ in the mitochondrion. acetyl-CoA hydrolase (EC 3.1.2.1), encoded by YALI0E30965g. Reaction included due to orthology and bidirectional BLAST with S. cerevisiae gene, added by getModelFromHomology
- acetate + succinyl-CoA <=> acetyl-CoA + succinate in the mitochondrion. succinyl-CoA:acetate CoA transferase (EC 3.1.2.1), encoded by YALI0E30965g. PMID 19298859. Reaction included due to orthology and bidirectional BLAST with S. cerevisiae gene, added by getModelFromHomology
- 2-oxoglutarate + acetyl-CoA + H2O => CoA + H+ + homocitrate in the mitochondrion. homocitrate synthase (EC 2.3.3.14), encoded by YALI0F31075g. Reaction included due to orthology and bidirectional BLAST with S. cerevisiae gene, added by getModelFromHomology
- acetaldehyde + H2O + NADP(+) => acetate + 2 H+ + NADPH in the mitochondrion. aldehyde dehydrogenase (acetylaldehyde, NADP) (EC 1.2.1.5), encoded by YALI0C03025g or YALI0D07942g or YALI0E00264g or YALI0F04444g. PMID 15256563. Reaction included due to orthology with S. cerevisiae gene, added by getModelFromHomology
- H2O + indol-3-ylacetaldehyde + NAD => 2 H+ + indole-3-acetate + NADH in the mitochondrion. aldehyde dehydrogenase (indole-3-acetaldehyde, NAD) (EC 1.2.1.5), encoded by YALI0C03025g or YALI0D07942g or YALI0E00264g or YALI0F04444g. Reaction included due to orthology with S. cerevisiae gene, added by getModelFromHomology
- H2O + indol-3-ylacetaldehyde + NADP(+) => 2 H+ + indole-3-acetate + NADPH in the mitochondrion. aldehyde dehydrogenase (indole-3-acetaldehyde, NADP) (EC 1.2.1.5), encoded by YALI0C03025g or YALI0D07942g or YALI0E00264g or YALI0F04444g. PMID 9675847. Reaction included due to orthology with S. cerevisiae gene, added by getModelFromHomology
- 4-aminobutanal + H2O + NAD => gamma-aminobutyrate + 2 H+ + NADH in the mitochondrion. Aminobutyraldehyde dehydrogenase (EC 1.2.1.5), encoded by YALI0C03025g or YALI0D07942g or YALI0E00264g or YALI0F04444g.
- fumarate + H2O <=> (S)-malate in the mitochondrion. fumarase (EC 4.2.1.2), encoded by YALI0C06776g. PMID 9627400. Reaction included due to orthology and bidirectional BLAST with S. cerevisiae gene, added by getModelFromHomology
- (S)-malate + NAD <=> H+ + NADH + oxaloacetate in the mitochondrion. malate dehydrogenase (EC 1.1.1.37), encoded by YALI0D16753g or YALI0E14190g. PMID 9175438.
- (S)-malate + NAD => CO2 + NADH + pyruvate in the mitochondrion. malic enzyme (NAD) (EC 1.1.1.38), encoded by YALI0E18634g. PMID 9603875, 15491864, 22851014. Reaction included due to orthology and bidirectional BLAST with S. cerevisiae gene, added by getModelFromHomology
- CoA + NAD + pyruvate => acetyl-CoA + CO2 + NADH in the mitochondrion. pyruvate dehydrogenase (EC 1.2.4.1, 1.8.1.4, 2.3.1.12), encoded by YALI0E27005g and YALI0F20702g and YALI0D20768g and YALI0B09845g and YALI0D23683g. PMID 8433986. Reaction included due to orthology and bidirectional BLAST with S. cerevisiae gene, added by getModelFromHomology, manual curated grRules
- (S)-malate + NADP(+) => CO2 + NADPH + pyruvate in the mitochondrion. malic enzyme (NADP) (EC 1.1.1.38), encoded by YALI0E18634g. PMID 9603875, 15491864, 22851014. Reaction included due to orthology and bidirectional BLAST with S. cerevisiae gene, added by getModelFromHomology
- fumarate + H2O <=> (S)-malate in the cytoplasm. fumarase, cytoplasmic (EC 4.2.1.2), encoded by YALI0C06776g. PMID 11585823, 20231875. Reaction included due to orthology and bidirectional BLAST with S. cerevisiae gene, added by getModelFromHomology
- L-glycine + NAD + THF => 5,10-methylenetetrahydrofolate + ammonium + CO2 + NADH in the mitochondrion. glycine cleavage system (EC 1.4.4.2, 1.8.1.4, 2.1.2.10), encoded by YALI0E00242g and YALI0F02849g and YALI0D20768g and YALI0A09856g. Reaction included due to orthology and bidirectional BLAST with S. cerevisiae gene, added by getModelFromHomology, manual curated grRules
- (R)-S-lactoylglutathione + H2O => (R)-lactate + glutathione + H+ in the mitochondrion. hydroxyacylglutathione hydrolase (EC 3.1.2.6), encoded by YALI0D06974g. Reaction included due to orthology and bidirectional BLAST with S. cerevisiae gene, added by getModelFromHomology
- (R)-lactate + 2 ferricytochrome c => 2 ferrocytochrome c + pyruvate in the mitochondrion. (R)-lactate:ferricytochrome-c 2-oxidoreductase (EC 1.1.2.4, 1.1.99.-), encoded by (YALI0C06446g and YALI0D09273g) or (YALI0E03212g and YALI0D09273g). Reaction included due to orthology and bidirectional BLAST with S. cerevisiae gene, added by getModelFromHomology, manual curated grRules
- H+ + methylglyoxal + NADPH => (S)-lactaldehyde + NADP(+) in the cytoplasm. L-lactaldehyde:NADP+ 1-oxidoreductase (EC 1.1.1.-, 1.1.1.21, 1.1.1.265, 1.1.1.283), encoded by YALI0B08052g or YALI0C20251g or YALI0D07062g or YALI0D07634g or YALI0D08778g or YALI0D11616g or YALI0D12386g or YALI0F09097g or YALI0F24937g. PMID 12722185.
- acetaldehyde + H2O + NADP(+) => acetate + 2 H+ + NADPH in the cytoplasm. aldehyde dehydrogenase (acetaldehyde, NADP) (EC 1.2.1.4), encoded by YALI0C03025g or YALI0D07942g or YALI0E00264g or YALI0F04444g. PMID 15256563. Reaction included due to orthology with S. cerevisiae gene, added by getModelFromHomology
- acetate + ATP + CoA => acetyl-CoA + AMP + diphosphate in the cytoplasm. acetyl-CoA synthetase (EC 6.2.1.1), encoded by YALI0F05962g. PMID 8910545. Reaction included due to bidirectional BLAST with S. cerevisiae gene, added by getModelFromHomology
- 3-methyl-2-oxobutanoate + acetyl-CoA + H2O => 2-isopropylmalate + CoA + H+ in the cytoplasm. 2-isopropylmalate synthase (EC 2.3.3.13), encoded by YALI0B07447g. PMID 6090272. Reaction included due to bidirectional BLAST with S. cerevisiae gene, added by getModelFromHomology
- 2 acetyl-CoA => acetoacetyl-CoA + CoA in the cytoplasm. acetyl-CoA C-acetyltransferase (EC 2.3.1.9), encoded by YALI0B08536g or YALI0E11099g.
- acetyl-CoA + ATP + bicarbonate => ADP + H+ + malonyl-CoA + phosphate in the cytoplasm. acetyl-CoA carboxylase, reaction (EC 6.3.4.14), encoded by YALI0E30591g and YALI0C11407g. Reaction included due to orthology and bidirectional BLAST with S. cerevisiae gene, added by getModelFromHomology
- acetyl-CoA + glyoxylate + H2O => (S)-malate + CoA + H+ in the cytoplasm. malate synthase (EC 2.3.3.9), encoded by YALI0D19140g or YALI0E15708g.
- H2O + indol-3-ylacetaldehyde + NADP(+) => 2 H+ + indole-3-acetate + NADPH in the cytoplasm. aldehyde dehydrogenase (indole-3-acetaldehyde, NADP) (EC 1.2.1.4), encoded by YALI0C03025g or YALI0D07942g or YALI0E00264g or YALI0F04444g. Reaction included due to orthology with S. cerevisiae gene, added by getModelFromHomology
- acetyl-CoA + glyoxylate + H2O => (S)-malate + CoA + H+ in the peroxisome. malate synthase (EC 2.3.3.9), encoded by YALI0D19140g or YALI0E15708g. PMID 11846793.
- (S)-malate + NAD <=> H+ + NADH + oxaloacetate in the peroxisome. malate dehydrogenase, peroxisomal (EC 1.1.1.37), encoded by YALI0D16753g or YALI0E14190g. PMID 9175438. Reaction included due to bidirectional BLAST with S. cerevisiae gene, added by getModelFromHomology
- 5,10-methenyl-THF + H2O => 5-formyltetrahydrofolic acid + H+ in the mitochondrion. tetrahydrofolate aminomethyltransferase (EC 1.4.4.2, 1.8.1.4, 2.1.2.10), encoded by YALI0E00242g and YALI0F02849g and YALI0D20768g and YALI0A09856g. Reaction included due to orthology and bidirectional BLAST with S. cerevisiae gene, added by getModelFromHomology, manual curated grRules
- (R)-lactate [cytoplasm] + 2 ferricytochrome c [mitochondrion] => 2 ferrocytochrome c [mitochondrion] + pyruvate [cytoplasm]. (R)-lactate:ferricytochrome-c 2-oxidoreductase (EC 1.1.2.4, 1.1.99.-), encoded by (YALI0C06446g and YALI0D09273g) or (YALI0E03212g and YALI0D09273g). Reaction included due to orthology and bidirectional BLAST with S. cerevisiae gene, added by getModelFromHomology, manual curated grRules
- H+ + L-glycine + lipoamide => CO2 + S(8)-aminomethyldihydrolipoamide in the mitochondrion. glycine-cleavage complex (lipoamide) (EC 1.4.4.2, 1.8.1.4, 2.1.2.10), encoded by YALI0E00242g and YALI0F02849g and YALI0D20768g and YALI0A09856g. Reaction included due to orthology and bidirectional BLAST with S. cerevisiae gene, added by getModelFromHomology, manual curated grRules
- S(8)-aminomethyldihydrolipoamide + THF => 5,10-methylenetetrahydrofolate + ammonium + dihydrolipoamide in the mitochondrion. glycine-cleavage system (lipoamide) (EC 1.4.4.2, 1.8.1.4, 2.1.2.10), encoded by YALI0E00242g and YALI0F02849g and YALI0D20768g and YALI0A09856g. Reaction included due to orthology and bidirectional BLAST with S. cerevisiae gene, added by getModelFromHomology, manual curated grRules
- dihydrolipoamide + NAD => H+ + lipoamide + NADH in the mitochondrion. glycine-cleavage complex (lipoamide) (EC 1.2.4.2, 1.4.4.2, 1.8.1.4, 2.1.2.10, 2.3.1.61), encoded by YALI0E00242g and YALI0F02849g and YALI0D20768g and YALI0A09856g. Reaction included due to orthology and bidirectional BLAST with S. cerevisiae gene, added by getModelFromHomology, manual curated grRules
- 2-oxoglutarate + H+ + lipoamide => CO2 + S(8)-succinyldihydrolipoamide in the mitochondrion. oxoglutarate dehydrogenase (lipoamide) (EC 1.2.4.2, 1.8.1.4, 2.3.1.61), encoded by YALI0E16929g and YALI0D20768g and YALI0E33517g. PMID 10224250. Reaction included due to bidirectional BLAST with S. cerevisiae gene, added by getModelFromHomology
- CoA + S(8)-succinyldihydrolipoamide => dihydrolipoamide + succinyl-CoA in the mitochondrion. oxoglutarate dehydrogenase (dihydrolipoamide S-succinyltransferase) (EC 1.2.4.2, 1.8.1.4, 2.3.1.61), encoded by YALI0E16929g and YALI0D20768g and YALI0E33517g. PMID 2178788. Reaction included due to bidirectional BLAST with S. cerevisiae gene, added by getModelFromHomology
- H+ + L-glycine + lipoylprotein => CO2 + S(8)-aminomethyldihydrolipoylprotein in the mitochondrion. glycine-cleavage complex (lipoylprotein) (EC 1.4.4.2, 1.8.1.4, 2.1.2.10), encoded by YALI0E00242g and YALI0F02849g and YALI0D20768g and YALI0A09856g. Reaction included due to orthology and bidirectional BLAST with S. cerevisiae gene, added by getModelFromHomology, manual curated grRules
- S(8)-aminomethyldihydrolipoylprotein + THF => 5,10-methylenetetrahydrofolate + ammonium + dihydrolipoylprotein in the mitochondrion. glycine-cleavage complex (lipoylprotein) (EC 1.4.4.2, 1.8.1.4, 2.1.2.10), encoded by YALI0E00242g and YALI0F02849g and YALI0D20768g and YALI0A09856g. Reaction included due to orthology and bidirectional BLAST with S. cerevisiae gene, added by getModelFromHomology, manual curated grRules
- dihydrolipoylprotein + NAD => H+ + lipoylprotein + NADH in the mitochondrion. glycine-cleavage complex (lipoylprotein) (EC 1.4.4.2, 1.8.1.4, 2.1.2.10), encoded by YALI0E00242g and YALI0F02849g and YALI0D20768g and YALI0A09856g. Reaction included due to orthology and bidirectional BLAST with S. cerevisiae gene, added by getModelFromHomology, manual curated grRules
- (R)-S-lactoylglutathione + H2O => (R)-lactate + glutathione + H+ in the cytoplasm. hydroxyacylglutathione hydrolase (EC 3.1.2.6), encoded by YALI0D06974g. Reaction included due to orthology and bidirectional BLAST with S. cerevisiae gene, added by getModelFromHomology
- glutathione + methylglyoxal => (R)-S-lactoylglutathione in the cytoplasm. lactoylglutathione lyase (EC 4.4.1.5), encoded by YALI0E24057g. Reaction included due to orthology and bidirectional BLAST with S. cerevisiae gene, added by getModelFromHomology